1403336.3 (emmamglass/PATHGENN): Purine metabolism
Organism: Porphyromonas gingivalis AJW4
62 reactions and 53 genes.
The model file names no subsystems; reactions are grouped by the subsystem or pathway that their identifiers have in BiGG, VMH, KEGG or MetaCyc, so a group may be only a fragment of its pathway.
The model names genes by KEGG entries, such as kba:A0U89_01885. These are probably homologs, not this organism's own genes.

reaction | equation | compartment | EC | gene rule | PMID
rxn35437_c: Bis(5'-Adenosyl)-Triphosphatase | H2O + ApppA -> ADP + AMP + H+ | cytosol | 3.6.1.29 | kba:A0U89_01885 | -
rxn28100_c: Glutamine Ribosylpyrophosphate 5-Phosphate Amidotransferase | H2O + L-Glutamine + PRPP -> 5-Phosphoribosylamine + PPi + L-Glutamate + H+ | cytosol | 2.4.2.14 | pgn:PGN_1445 or dpd:Deipe_0718 | -
rxn27916_c: Phosphoribosylglycinamide Synthetase | ATP + Glycine + 5-Phosphoribosylamine -> GAR + ADP + Phosphate + H+ | cytosol | 6.3.4.13 | pgi:PG_1360 | -
rxn32750_c: Phosphoribosylglycinamide Formyltransferase | 10-Formyltetrahydrofolate + GAR <-> H+ + Tetrahydrofolate + N-Formyl-GAR | cytosol | 2.1.2.2 | pgn:PGN_1706 | -
rxn27692_c: 10-Formyltetrahydrofolate:5'-phosphoribosyl-5-amino-4- | 10-Formyltetrahydrofolate + AICAR <-> FAICAR + Tetrahydrofolate | cytosol | 2.1.2.3 | pgi:PG_1397 | -
rxn30710_c: IMP 1,2-hydrolase (decyclizing) | FAICAR -> H2O + IMP | cytosol | 2.1.2.3, 3.5.4.10 | pgi:PG_1397 | -
rxn27944_c: IMP dehydrogenase | IMP + H2O + NAD <-> XMP + NADH + H+ | cytosol | 1.1.1.205 | mig:Metig_1011 or pgi:PG_0523 or tko:TK0194 | -
rxn33762_c: Xanthosine 5'-Phosphate Phosphohydrolase | H2O + XMP -> Xanthosine + Phosphate | cytosol | 3.1.3.5 | acra:BSY15_3570 or bxy:BXY_10430 or csh:Closa_3590 or pgi:PG_2163 | -
rxn27919_c: Gmp Synthetase | ATP + NH3 + XMP -> PPi + AMP + 3 H+ + GMP | cytosol | 6.3.4.1, 6.3.5.2 | pgi:PG_0589 | -
rxn30908_c: 5'-AMP nucleotidase | GMP + H2O <-> Guanosine + Phosphate | cytosol | 3.1.3.5 | acra:BSY15_3570 or bxy:BXY_10430 or csh:Closa_3590 or pgi:PG_2163 | -
rxn32176_c: Guanylate Kinase | ATP + H+ + GMP <-> ADP + GDP | cytosol | 2.7.4.8 | pgi:PG_0512 | -
rxn38134_c: GMP synthase | H2O + ATP + L-Glutamine + XMP -> PPi + AMP + L-Glutamate + 3 H+ + GMP | cytosol | 6.3.5.2 | pgi:PG_0589 | -
rxn30907_c: 5'-AMP nucleotidase | H2O + IMP <-> Inosine + Phosphate | cytosol | 3.1.3.5, 3.1.3.99 | acra:BSY15_3570 or bxy:BXY_10430 or csh:Closa_3590 or pgi:PG_2163 | -
rxn27686_c: ADENYLOSUCCINATE-SYNTHASE-RXN | GTP + L-Aspartate + IMP -> Phosphate + GDP + 2 H+ + Adenylosuccinate | cytosol | 6.3.4.4 | pgn:PGN_1504 | -
rxn27708_c: 6-N-(1,2-dicarboxyethyl)AMP AMP-lyase | Adenylosuccinate <-> AMP + Fumarate | cytosol | 4.3.2.2 | pgi:PG_1123 | -
rxn35698_c: 6-N-(1,2-Dicarboxyethyl)Amp Amp-Lyase | SAICAR <-> Fumarate + AICAR | cytosol | 4.3.2.2 | pgi:PG_1123 | -
rxn32174_c: Phosphoribosylformylglycinamidine Synthase | N-Formyl-GAR + H2O + ATP + L-Glutamine -> 5'-Phosphoribosylformylglycinamidine + ADP + Phosphate + L-Glutamate + H+ | cytosol | 6.3.5.3 | pgi:PG_0296 | -
rxn32851_c: Phosphoribosylformylglycinamidine Cyclo-Ligase | ATP + 5'-Phosphoribosylformylglycinamidine <-> AIR + ADP + Phosphate + H+ | cytosol | 6.3.3.1 | pgn:PGN_2023 | -
rxn33256_c: Guanine Deaminase | Guanine + H2O + H+ -> XAN + NH3 | cytosol | 3.5.4.3 | pgt:PGTDC60_0572 | -
rxn33365_c: Xmp:Pyrophosphate Phosphoribosyltransferase | PRPP + XAN -> PPi + H+ + XMP | cytosol | 2.4.2.22, 2.4.2.8 | pgi:PG_0792 or pgi:PG_2147 | -
rxn33382_c: Xanthosine:Orthophosphate Ribosyltransferase | XAN + Ribose 1-phosphate -> Phosphate + Xanthosine | cytosol | 2.4.2.-, 2.4.2.1 | pgi:PG_0558 | -
rxn30429_c: 2'-Deoxyguanosine 5'-diphosphate:oxidized-thioredoxin | GDP + trdrd <-> dGDP + H2O + trdox | cytosol | 1.17.4.1 | pgt:PGTDC60_1086 or erb:A4V01_17815 | -
rxn32939_c: Dgmp Phosphotransferase | ATP + H+ + dGMP <-> ADP + dGDP | cytosol | 2.7.4.12, 2.7.4.8 | pgi:PG_0512 | -
rxn30428_c: 2'-Deoxyadenosine 5'-diphosphate:oxidized-thioredoxin | ADP + trdrd <-> dADP + H2O + trdox | cytosol | 1.17.4.1 | pgt:PGTDC60_1086 or erb:A4V01_17815 | -
rxn32473_c: Atp:Damp Phosphotransferase | ATP + H+ + dAMP <-> ADP + dADP | cytosol | 2.7.4.11, 2.7.4.3 | pgi:PG_0791 | -
rxn33490_c: Sulfate Adenylyltransferase | APS + PPi -> Sulfate + ATP | cytosol | 2.7.7.4 | noa:BKM31_10935 or asz:ASN_3690 or bju:BJ6T_83700 or psey:GU243_10370 or cad:Curi_c25190 or nde:NIDE0411 | -
rxn27688_c: Adenylylsulfate Kinase | ATP + APS <-> 3-phosphoadenylylsulfate + ADP + H+ | cytosol | 2.7.1.25 | noa:BKM31_10935 or asz:ASN_3690 or bju:BJ6T_83700 or cad:Curi_c25190 or nde:NIDE0411 | -
rxn33193_c: Gtp Diphosphokinase | ATP + GTP <-> Guanosine 5'-triphosphate,3'-diphosphate + AMP + 2 H+ | cytosol | 2.7.6.5 | pgn:PGN_0465 or pgi:PG_1808 | -
rxn33412_c: Guanosine-5'-Triphosphate,3'-Diphosphate Pyrophosphatase | H2O + Guanosine 5'-triphosphate,3'-diphosphate -> Phosphate + H+ + Guanosine 3',5'-bis(diphosphate) | cytosol | 3.6.1.11, 3.6.1.40 | pgt:PGTDC60_0562 or tav:G4V39_10830 or thet:F1847_00030 | -
rxn33062_c: Guanosine-3',5'-bis(diphosphate) 3'-pyrophosphohydrolase | Guanosine 3',5'-bis(diphosphate) + H2O -> PPi + GDP | cytosol | 3.1.7.2 | pgn:PGN_0465 or pgi:PG_1808 | -
rxn35431_c: APS:ATP adenylyltransferase | ATP + APS -> AppppA + Sulfate + H+ | cytosol | 2.7.7.53 | mdu:MDUV_43190 or mets:DK389_12320 | -
rxn35428_c: ADP:ATP adenylyltransferase | ATP + ADP -> Phosphate + H+ + AppppA | cytosol | 2.7.7.53 | mdu:MDUV_43190 or mets:DK389_12320 | -
rxn31973_c: 5'-Nucleotidase | H2O + AMP -> Adenosine + Phosphate | cytosol | 3.1.3.5 | acra:BSY15_3570 or bxy:BXY_10430 or csh:Closa_3590 or pgi:PG_2163 | -
rxn30188_c: Purine Nucleoside Phosphorylase | Phosphate + Adenosine <-> Adenine + Ribose 1-phosphate | cytosol | 2.4.2.1 | pgi:PG_0558 | -
rxn38024_c: ADENPRIBOSYLTRAN-RXN | PRPP + Adenine -> PPi + AMP + H+ | cytosol | 2.4.2.7, 2.4.2.8 | pgi:PG_0792 | -
rxn15018_c: Amp Phosphoribohydrolase | H2O + AMP <-> alpha-D-Ribose 5-phosphate + Adenine | cytosol | 3.2.2.4 | pgi:PG_0948 | -
rxn01859_c: Deoxyadenosine:orthophosphate ribosyltransferase | Adenine + deoxyribose-1-phosphate -> Phosphate + Deoxyadenosine | cytosol | 2.4.2.1 | pgi:PG_0558 | -
rxn01358_c: Inosine:Phosphate Alpha-D-Ribosyltransferase | HYXN + Ribose 1-phosphate -> Phosphate + Inosine | cytosol | 2.4.2.1, 2.4.2.15 | pgi:PG_0558 | -
rxn30189_c: Purine Nucleoside Phosphorylase | Guanine + Ribose 1-phosphate -> Phosphate + Guanosine | cytosol | 2.4.2.1, 2.4.2.15 | pgi:PG_0558 | -
rxn33474_c: 2'-Deoxyadenosine 5'-monophosphate phosphohydrolase | dAMP + H2O -> Deoxyadenosine + Phosphate | cytosol | 3.1.3.5 | acra:BSY15_3570 or bxy:BXY_10430 or csh:Closa_3590 or pgi:PG_2163 | -
rxn32969_c: Hypoxanthine Phosphoribosyltransferase | HYXN + PRPP -> PPi + H+ + IMP | cytosol | 2.4.2.8 | pgi:PG_0792 | -
rxn32386_c: Diphosphate 5-Phospho-Alpha-D-Ribosyltransferase | PRPP + Guanine -> PPi + H+ + GMP | cytosol | 2.4.2.22, 2.4.2.7, 2.4.2.8 | pgi:PG_0792 or pgi:PG_2147 | -
rxn35429_c: Adenylate Cyclase, Nucleus | ATP -> cAMP + PPi + H+ | cytosol | 4.6.1.1 | lfs:HFV01_24045 or lep:Lepto7376_4199 or pgt:PGTDC60_2196 | -
rxn35432_c: Adenosine 3',5'-Phosphate 5'-Nucleotidohydrolase, Nucleus | H2O + cAMP -> AMP + H+ | cytosol | 3.1.4.17, 3.1.4.53 | pms:KNP414_03441 | -
rxn35443_c: Guanylate Cyclase, Nucleus | GTP -> cGMP + PPi + H+ | cytosol | 4.6.1.1, 4.6.1.2 | lfs:HFV01_24045 or lep:Lepto7376_4199 or pgt:PGTDC60_2196 | -
rxn37546_c: Phosphoribosylaminoimidazole-Succinocarboxamide Synthetase | 5'-Phosphoribosyl-4-carboxy-5-aminoimidazole + ATP + L-Aspartate -> ADP + Phosphate + 2 H+ + SAICAR | cytosol | 6.3.2.6 | pgn:PGN_0976 | -
rxn19339_c: 2',3'-Cyclic GMP 3'-nucleotidohydrolase | 2',3'-Cyclic GMP + H2O <-> Gp + H+ | cytosol | 3.1.4.16 | pgt:PGTDC60_0446 | -
rxn17765_c: 3'-nucleotidase (GMP) | H2O + Gp -> Phosphate + Guanosine | cytosol | 3.1.3.6 | pgt:PGTDC60_0446 | -
rxn19338_c: 2',3'-Cyclic AMP 3'-nucleotidohydrolase | 2',3'-Cyclic AMP + H2O <-> 3'-AMP + H+ | cytosol | 3.1.4.16 | pgt:PGTDC60_0446 | -
rxn17763_c: 3'-Adenosine monophosphate phosphohydrolase | H2O + 3'-AMP -> Phosphate + Adenosine | cytosol | 3.1.3.6 | pgt:PGTDC60_0446 | -
rxn38233_c: 3.6.4.9-RXN | H2O + ATP -> ADP + Phosphate + H+ | cytosol | 3.6.1.15, 3.6.1.3, 3.6.1.5 | laj:A0128_13885 or enn:FRE64_03315 or pgn:PGN_0492 | -
rxn27685_c: Adenylokinase | ATP + AMP + H+ <-> 2 ADP | cytosol | 2.7.4.3 | pgi:PG_0791 | -
rxn05115_c: 5-carboxyamino-1-(5-phospho-D-ribosyl)imidazole carboxymutase | 5'-Phosphoribosyl-4-carboxy-5-aminoimidazole -> 5-phosphoribosyl-5-carboxyaminoimidazole + H+ | cytosol | 5.4.99.18 | pgi:PG_0951 | -
rxn01446_c: Deoxyguanosine:orthophosphate ribosyltransferase | Guanine + deoxyribose-1-phosphate -> Phosphate + Deoxyguanosine | cytosol | 2.4.2.1, 2.4.2.4 | pgi:PG_0558 | -
rxn01352_c: dGTP triphosphohydrolase | H2O + dGTP <-> Deoxyguanosine + H+ + Triphosphate | cytosol | 3.1.5.1 | pgt:PGTDC60_0276 | -
rxn01985_c: Deoxyinosine:orthophosphate ribosyltransferase | HYXN + deoxyribose-1-phosphate -> Deoxyinosine + Phosphate | cytosol | 2.4.2.1, 2.4.2.4 | pgi:PG_0558 | -
rxn02518_c: 2'-Deoxyinosine-5'-triphosphate pyrophosphohydrolase | dITP + H2O -> dIMP + PPi + 2 H+ | cytosol | 3.6.1.-, 3.6.1.19 | pgi:PG_1703 or pgt:PGTDC60_0698 | -
rxn01962_c: XTP pyrophosphohydrolase | XTP + H2O -> PPi + 2 H+ + XMP | cytosol | 3.6.1.-, 3.6.1.19, 3.6.1.66 | pgi:PG_1703 or pgt:PGTDC60_0698 | -
rxn33568_c: GTP diphosphohydrolase (diphosphate-forming) | H2O + GTP -> PPi + 2 H+ + GMP | cytosol | 3.6.1.19, 3.6.1.8 | pgi:PG_1703 or pgt:PGTDC60_0698 | -
rxn32974_c: 2'-Deoxyguanosine 5'-triphosphate diphosphohydrolase | H2O + dGTP -> PPi + 2 H+ + dGMP | cytosol | 3.6.1.-, 3.6.1.19 | pgi:PG_1703 or pgt:PGTDC60_0698 | -
rxn32378_c: 2'-Deoxyguanosine 5'-monophosphate phosphohydrolase | dGMP + H2O -> Deoxyguanosine + Phosphate | cytosol | 3.1.3.5 | acra:BSY15_3570 or bxy:BXY_10430 or csh:Closa_3590 or pgi:PG_2163 | -
rxn32148_c: Inosine 5'-triphosphate pyrophosphohydrolase | H2O + ITP -> PPi + 2 H+ + IMP | cytosol | 3.6.1.-, 3.6.1.19, 3.6.1.8 | pgi:PG_1703 or pgt:PGTDC60_0698 | -

Genes: kba:A0U89_01885, pgn:PGN_1445, dpd:Deipe_0718, mig:Metig_1011, pgi:PG_0523, tko:TK0194, pgt:PGTDC60_0572, pgt:PGTDC60_1086, erb:A4V01_17815, pgi:PG_1123, noa:BKM31_10935, asz:ASN_3690, bju:BJ6T_83700, psey:GU243_10370, cad:Curi_c25190, nde:NIDE0411, pgn:PGN_0465, pgi:PG_1808, pgi:PG_1397, mdu:MDUV_43190, mets:DK389_12320, acra:BSY15_3570, bxy:BXY_10430, csh:Closa_3590, pgi:PG_2163, pgi:PG_0792, pgi:PG_2147, pgi:PG_0948, lfs:HFV01_24045, lep:Lepto7376_4199, pgt:PGTDC60_2196, pgn:PGN_0976, pgt:PGTDC60_0446, laj:A0128_13885, enn:FRE64_03315, pgn:PGN_0492, pgt:PGTDC60_0562, tav:G4V39_10830, thet:F1847_00030, pms:KNP414_03441, pgi:PG_0791, pgi:PG_0512, pgi:PG_0296, pgn:PGN_2023, pgn:PGN_1504, pgi:PG_1360, pgi:PG_0951, pgi:PG_0558, pgi:PG_1703, pgt:PGTDC60_0698, pgt:PGTDC60_0276, pgn:PGN_1706, pgi:PG_0589